One subsystem of AGORA 1.03 Streptococcus sanguinis SK36, a genome-scale metabolic model of Streptococcus sanguinis SK36: 12 reactions and 15 genes.

reaction | equation | compartment | EC | gene rule | PMID
3-deoxy-D-arabino-heptulosonate 7-phosphate synthetase | D-Erythrose 4-phosphate + H2O + Phosphoenolpyruvate → 2-Dehydro-3-deoxy-D-arabino-heptonate 7-phosphate + phosphate | cytosol | 2.5.1.54 | unknown genes and (g.1182.peg.1259 or g.1182.peg.1389) | -
3-dehydroquinate synthase | 2-Dehydro-3-deoxy-D-arabino-heptonate 7-phosphate → 3-Dehydroquinate + phosphate | cytosol | 4.2.3.4 | g.1182.peg.731 | -
3-dehydroquinate dehydratase, irreversible | 3-Dehydroquinate → 3-Dehydroshikimate + H2O | cytosol | 4.2.1.10 | g.1182.peg.761 | -
shikimate dehydrogenase | 3-Dehydroshikimate + H+ + NADPH ⇌ NADP+ + Shikimate | cytosol | 1.1.1.25, 1.1.1.282 | g.1182.peg.889 | -
shikimate kinase | ATP + Shikimate → ADP + H+ + Shikimate 5-phosphate | cytosol | 2.7.1.71 | 388919.8.peg.1296 | -
3-phosphoshikimate 1-carboxyvinyltransferase | Phosphoenolpyruvate + Shikimate 5-phosphate ⇌ 5-O-(1-Carboxyvinyl)-3-phosphoshikimate + phosphate | cytosol | 2.5.1.19 | 388919.8.peg.1297 | -
chorismate synthase | 5-O-(1-Carboxyvinyl)-3-phosphoshikimate → chorismate + phosphate | cytosol | 4.2.3.5 | 388919.8.peg.1300 | -
chorismate mutase | chorismate → Prephenate | cytosol | 5.4.99.5 | 388919.8.peg.1135 | -
L-arogenate:2-oxoglutarate aminotransferase | L-Arogenate + Oxaloacetate ⇌ L-aspartate(1-) + Prephenate | cytosol | - | 388919.8.peg.1229 or 388919.8.peg.1285 or 388919.8.peg.20 | -
prephenate dehydratase | H+ + Prephenate → CO2 + H2O + keto-phenylpyruvate | cytosol | 4.2.1.51, 4.2.1.91 | 388919.8.peg.1295 | -
Phenylalanine Transaminase | 2-Oxoglutarate + L-phenylalanine ⇌ L-glutamate(1-) + keto-phenylpyruvate | cytosol | 2.6.1.1, 2.6.1.5, 2.6.1.57 | 388919.9.peg.1374 | -
L-Phenylalanine Carboxy-Lyase | H+ + L-phenylalanine → CO2 + 2-phenylethanaminium | cytosol | 4.1.1.28, 4.1.1.53 | g.1182.peg.466 | -

Genes: 388919.8.peg.1135, 388919.8.peg.1300, g.1182.peg.1259, g.1182.peg.1389, g.1182.peg.731, g.1182.peg.761, 388919.8.peg.1229, 388919.8.peg.1285, 388919.8.peg.20, 388919.9.peg.1374, g.1182.peg.466, 388919.8.peg.1295, 388919.8.peg.1297, g.1182.peg.889, 388919.8.peg.1296

Subsystem: Phenylalanine metabolism